Amino acids and related molecules in an organism or community that the file does not name
Subsystem of CL_bin_30_pep (JianfengLiu1/Biohydrogen_GEMs_iMeta), a genome-scale metabolic model of an organism or community that the file does not name. It holds 8 reactions and 5 genes.
The model file names no subsystems; reactions are grouped by the subsystem or pathway that their identifiers have in BiGG, VMH, KEGG or MetaCyc, so a group may be only a fragment of its pathway.

reaction | equation | compartment | EC | gene rule | PMID
ACODA_1: Acetylornithine deacetylase | N2-Acetyl-L-ornithine + H2O => Acetate + L Ornithine | cytosol | 3.5.1.14, 3.5.1.16 | CL_bin_30_GM001305 | -
DHAD3: Dihydroxy acid dehydratase  2 3 dihydroxy 3 methylpentanoate | (R)-2,3-Dihydroxy-3-methylpentanoate => R 2 Oxo 3 methylpentanoate + H2O | cytosol | - | CL_bin_30_GM000159 | -
ILEDHr: Isoleucine dehydrogenase | H2O + L-Isoleucine + NAD+ <=> R 2 Oxo 3 methylpentanoate + H+ + NADH + Ammonium | cytosol | 1.4.1.20, 1.4.1.9 | - | -
FGLU_1: Formimidoylglutamase | N-Formimidoyl-L-glutamate + H2O => Formamide + L-Glutamate | cytosol | 3.5.3.8 | - | -
IGPDH_1: Imidazoleglycerol phosphate dehydratase | D-erythro-1-(Imidazol-4-yl)glycerol 3-phosphate => H2O + 3-(Imidazol-4-yl)-2-oxopropyl phosphate | cytosol | 4.2.1.19 | CL_bin_30_GM000119 | -
METSR_S1: L methionine S oxide reductase  trdrd | L Methionine S oxide + Reduced thioredoxin => H2O + L-Methionine + Oxidized thioredoxin | cytosol | 1.8.4.13, 1.8.4.14 | CL_bin_30_GM001902 | -
PRAMPC_1: Phosphoribosyl AMP cyclohydrolase | H2O + 1-(5-Phosphoribosyl)-AMP => 1-(5-Phosphoribosyl)-5-[(5-phosphoribosylamino)methylideneamino]imidazole-4-carboxamide | cytosol | 3.5.4.19 | CL_bin_30_GM000116 | -
RHCYS: 5 deoxyribos 5 ylhomocysteinase | H2O + S-Ribosyl-L-homocysteine => L-Homocysteine + D-Ribose | cytosol | 4.4.1.21 | - | -

Genes: CL_bin_30_GM001305, CL_bin_30_GM000159, CL_bin_30_GM000119, CL_bin_30_GM001902, CL_bin_30_GM000116